Propanoate metabolism - Methanococcus maripaludis X1
KEGG pathway mmd00640
Organism: Methanococcus maripaludis X1 (Prokaryotes > Archaea > Methanobacteriota > Methanococcus)
The steps and any description are KEGG's general ones. This genome's genes are matched to them by orthology.
Class: Metabolism > Carbohydrate metabolism

## Reactions
Propanoyl-CoA <=> Propionyladenylate. Propionyladenylate + CoA <=> AMP + Propanoyl-CoA (R00926, EC 6.2.1.1). Catalysed by acetyl-CoA synthetase: GYY_07205, GYY_00755.
Propionyladenylate <=> Propanoate. ATP + Propanoate <=> Diphosphate + Propionyladenylate (R01354, EC 6.2.1.1). Catalysed by acetyl-CoA synthetase: GYY_07205, GYY_00755.
Propanoate <=> Propanoyl-CoA. ATP + Propanoate + CoA <=> ADP + Orthophosphate + Propanoyl-CoA (R00920, EC 6.2.1.13). Catalysed by acetate---CoA ligase (ADP-forming): GYY_01290.
Propanoyl-CoA => 2-Oxobutanoate. 2 Oxidized ferredoxin + 2-Oxobutanoate + CoA <=> 2 Reduced ferredoxin + Propanoyl-CoA + CO2 + 2 H+ (R01199, EC 1.2.7.1). Catalysed by pyruvate ferredoxin oxidoreductase alpha subunit: GYY_08365; pyruvate ferredoxin oxidoreductase beta subunit: GYY_08360; pyruvate ferredoxin oxidoreductase delta subunit: GYY_08370; pyruvate ferredoxin oxidoreductase gamma subunit: GYY_08375.
Enzyme N6-(dihydrolipoyl)lysine => Enzyme N6-(lipoyl)lysine. Enzyme N6-(dihydrolipoyl)lysine + NAD+ <=> Enzyme N6-(lipoyl)lysine + NADH + H+ (R07618, EC 1.8.1.4). Catalysed by dihydrolipoyl dehydrogenase: GYY_07485.
Succinate <=> Succinyl-CoA. ATP + Succinate + CoA <=> ADP + Orthophosphate + Succinyl-CoA (R00405, EC 6.2.1.5). Catalysed by succinyl-CoA synthetase alpha subunit: GYY_05600; succinyl-CoA synthetase beta subunit: GYY_06350.
